Squalene and cholesterol synthesis in Streptococcus sobrinus TCI 13
Subsystem of AGORA2 Streptococcus sobrinus TCI 13, a genome-scale metabolic model of Streptococcus sobrinus TCI 13, version 2.01. It holds 5 reactions and 5 genes.

1. Hydroxymethylglutaryl CoA synthase (HMGCOAS), EC 2.3.3.10
   CoA + H+ + Hydroxymethylglutaryl-CoA ⇌ Acetoacetyl-CoA + Acetyl-CoA + H2O  (cytosol)
   Genes: IYW_RS0108220

2. Mevalonate Kinase (ATP) Cytosol (MEVK1c)
   ATP + (R)-mevalonate → (R)-5-phosphonatomevalonate(3-) + ADP + H+  (cytosol)
   Genes: IYW_RS0103445

3. Phosphomevalonate Kinase, Cytosol (PMEVKc)
   (R)-5-phosphonatomevalonate(3-) + ATP → (R)-5-Diphosphomevalonate + ADP  (cytosol)
   Genes: IYW_RS0103455

4. Diphosphomevalonate Decarboxylase, Cytosol (DPMVDc)
   (R)-5-Diphosphomevalonate + ATP → ADP + CO2 + Isopentenyl diphosphate + phosphate  (cytosol)
   Genes: IYW_RS0103450

5. Isopentenyl-Diphosphate D-Isomerase (IPDDI), EC 5.3.3.2
   Isopentenyl diphosphate ⇌ Dimethylallyl diphosphate  (cytosol)
   Genes: IYW_RS0103460